Organism: Mus musculus
Category: Metabolic
Propagated by homology from PW043453

Summary:
A triglyceride (TG, triacylglycerol, TAG, or triacylglyceride) is an ester derived from glycerol and three fatty acids. Triglycerides are the main constituents of body fat in humans and other animals, as well as vegetable fat. They are also present in the blood to enable the bidirectional transference of adipose fat and blood glucose from the liver, and are a major component of human skin oils. (Wikipedia) De novo biosynthesis of triglycerides is also known as the phosphatidic acid pathway, and it is mainly associated with the liver and adipose tissue. All membrane-localized enzymes are coloured dark green in the image. First, dihydroxyacetone phosphate (or glycerone phosphate) from glycolysis is used by the cytosolic enzyme glycerol-3-phosphate dehydrogenase [NAD(+)] to synthesize sn-glycerol 3-phosphate. Second, the mitochondrial outer membrane enzyme glycerol-3-phosphate acyltransferase esterifies an acyl-group to the sn-1 position of sn-glycerol 3-phosphate to form 1-acyl-sn-glycerol 3-phosphate (lysophosphatidic acid or LPA). The next three steps are localized to the endoplasmic reticulum membrane. The enzyme 1-acyl-sn-glycerol-3-phosphate acyltransferase converts LPA into phosphatidic acid (1,2-diacyl-sn-glycerol 3-phosphate) by esterifying an acyl-group to the sn-2 position of the glycerol backbone. Next, magnesium-dependent phosphatidate phosphatase catalyzes the conversion of phosphatidic acid into diacylglycerol. Last, the enzyme diacylglycerol O-acyltransferase synthesizes triacylglycerol from diacylglycerol and a fatty acyl-CoA.

Proteins:
Glycerol-3-phosphate dehydrogenase [NAD(+)], cytoplasmic (Gpd1, P13707)

Metabolites:
Coenzyme A; DG(i-24:0/14:0/0:0); Dihydroxyacetone phosphate; Glycerol 3-phosphate; Hydrogen Ion; Isotetracosanoyl-CoA; LysoPA(i-24:0/0:0); NAD; NADH; Octanoyl-CoA; PA(i-24:0/14:0); Phosphate; Tetradecanoyl-CoA ; TG(i-24:0/14:0/8:0); Water

Reactions among these elements:
1. Dihydroxyacetone phosphate + NADH => Glycerol 3-phosphate + NAD; catalyst: Glycerol-3-phosphate dehydrogenase [NAD(+)], cytoplasmic (Gpd1)
2. Isotetracosanoyl-CoA + Glycerol 3-phosphate => Coenzyme A + LysoPA(i-24:0/0:0); catalyst: Glycerol-3-phosphate acyltransferase (Gpam)
3. LysoPA(i-24:0/0:0) + Tetradecanoyl-CoA  => Coenzyme A + PA(i-24:0/14:0); catalyst: 1-Acyl-sn-glycerol-3-phosphate acyltransferase (Agpat2)
4. PA(i-24:0/14:0) + Water => DG(i-24:0/14:0/0:0) + Phosphate; catalyst: Phosphatidate phosphatase (Lpin1)
5. DG(i-24:0/14:0/0:0) + Octanoyl-CoA => TG(i-24:0/14:0/8:0) + Coenzyme A; catalyst: Diacylglycerol O-acyltransferase

Pathway: De Novo Triacylglycerol Biosynthesis TG(i-24:0/14:0/8:0) (PW151158)